# Metabolic pathways - Seohaeicola saemankumensis ac14 (part 2 of 2)
KEGG pathway ssak01100
Organism: Seohaeicola saemankumensis ac14
Derived from the reference map by orthology, which does not show that the pathway is active here.
Only part of this genome's gene assignments is listed here.

Further reactions
  10-Formyltetrahydrofolate <=> 5,10-Methenyltetrahydrofolate. 5,10-Methenyltetrahydrofolate + H2O <=> 10-Formyltetrahydrofolate + H+ (R01655, EC 3.5.4.9). Catalysed by methylenetetrahydrofolate dehydrogenase (NADP+) / methenyltetrahydrofolate cyclohydrolase: folD (ABWH93_18690).
  5,10-Methenyltetrahydrofolate <=> 5,10-Methylenetetrahydrofolate. 5,10-Methylenetetrahydrofolate + NADP+ <=> 5,10-Methenyltetrahydrofolate + NADPH (R01220, EC 1.5.1.5). Catalysed by methylenetetrahydrofolate dehydrogenase (NADP+) / methenyltetrahydrofolate cyclohydrolase: folD.
  O-Phospho-4-hydroxy-L-threonine <=> 2-Amino-3-oxo-4-phosphonooxybutyrate. O-Phospho-4-hydroxy-L-threonine + NAD+ <=> 2-Amino-3-oxo-4-phosphonooxybutyrate + NADH + H+ (R05681, EC 1.1.1.262). Catalysed by 4-hydroxythreonine-4-phosphate dehydrogenase: pdxA (ABWH93_20850).
  2-Amino-3-oxo-4-phosphonooxybutyrate <=> 3-Amino-2-oxopropyl phosphate. 2-Amino-3-oxo-4-phosphonooxybutyrate <=> 3-Amino-2-oxopropyl phosphate + CO2 (R07406, EC 1.1.1.262). Catalysed by 4-hydroxythreonine-4-phosphate dehydrogenase: pdxA.
  Inosine <=> Hypoxanthine. Inosine + Orthophosphate <=> Hypoxanthine + alpha-D-Ribose 1-phosphate (R01863, EC 2.4.2.1). Catalysed by purine-nucleoside phosphorylase: deoD.
  Uracil <=> 5,6-Dihydrouracil. 5,6-Dihydrouracil + NAD+ <=> Uracil + NADH + H+ (R00977, EC 1.3.1.1). Catalysed by dihydropyrimidine dehydrogenase (NAD+) subunit PreA: preA (ABWH93_12995).
  Thymine <=> (R)-5,6-Dihydrothymine. (R)-5,6-Dihydrothymine + NAD+ <=> Thymine + NADH + H+ (R11026, EC 1.3.1.1). Catalysed by dihydropyrimidine dehydrogenase (NAD+) subunit PreA: preA.
  Orotidine 5'-phosphate <=> UMP. Orotidine 5'-phosphate <=> UMP + CO2 (R00965, EC 4.1.1.23). Catalysed by orotidine-5'-phosphate decarboxylase: pyrF (ABWH93_12070).
  Urocanate <=> 4-Imidazolone-5-propanoate. 4-Imidazolone-5-propanoate <=> Urocanate + H2O (R02914, EC 4.2.1.49). Catalysed by urocanate hydratase: hutU (ABWH93_19640).
  dUMP <=> dTMP. 5,10-Methylenetetrahydrofolate + dUMP + NADPH + H+ <=> Tetrahydrofolate + dTMP + NADP+ (R06613, EC 2.1.1.148). Catalysed by thymidylate synthase (FAD): thyX (ABWH93_18775).
  dTMP <=> dTDP. ATP + dTMP <=> ADP + dTDP (R02094, EC 2.7.4.9). Catalysed by dTMP kinase: tmk (ABWH93_06945).
  Chorismate <=> Anthranilate. Chorismate + Ammonia <=> Anthranilate + Pyruvate + H2O (R00985, EC 4.1.3.27). Catalysed by anthranilate synthase component I: trpE (ABWH93_20550).
  Chorismate <=> Anthranilate. Chorismate + L-Glutamine <=> Anthranilate + Pyruvate + L-Glutamate (R00986, EC 4.1.3.27). Catalysed by anthranilate synthase component I: trpE.
  4-Maleylacetoacetate <=> 4-Fumarylacetoacetate (R03181, EC 5.2.1.2). Catalysed by maleylacetoacetate isomerase: maiA (ABWH93_13040).
  GTP <=> (8S)-3',8-Cyclo-7,8-dihydroguanosine 5'-triphosphate. GTP + S-Adenosyl-L-methionine + Reduced acceptor <=> (8S)-3',8-Cyclo-7,8-dihydroguanosine 5'-triphosphate + 5'-Deoxyadenosine + L-Methionine + Acceptor (R09394, EC 4.1.99.22). Catalysed by GTP 3',8-cyclase: moaA (ABWH93_02975).
  (8S)-3',8-Cyclo-7,8-dihydroguanosine 5'-triphosphate <=> Precursor Z. (8S)-3',8-Cyclo-7,8-dihydroguanosine 5'-triphosphate + H2O <=> Precursor Z + Diphosphate (R11372, EC 4.6.1.17). Catalysed by cyclic pyranopterin monophosphate synthase: moaC (ABWH93_20520).
  Molybdopterin <=> Adenylated molybdopterin. ATP + Molybdopterin <=> Diphosphate + Adenylated molybdopterin (R09726, EC 2.7.7.75). Catalysed by molybdopterin adenylyltransferase: moaB (ABWH93_08225).
  dTDP-glucose <=> dTDP-4-oxo-6-deoxy-D-glucose. dTDP-glucose <=> dTDP-4-oxo-6-deoxy-D-glucose + H2O (R06513, EC 4.2.1.46). Catalysed by dTDP-glucose 4,6-dehydratase: rfbB (ABWH93_14720).
  N6-(1,2-Dicarboxyethyl)-AMP <=> AMP. N6-(1,2-Dicarboxyethyl)-AMP <=> Fumarate + AMP (R01083, EC 4.3.2.2). Catalysed by adenylosuccinate lyase: purB.
  Xanthosine 5'-phosphate <=> GMP. ATP + Xanthosine 5'-phosphate + Ammonia <=> AMP + Diphosphate + GMP (R01230, EC 6.3.5.2). Catalysed by GMP synthase (glutamine-hydrolysing): guaA (ABWH93_00585).
  Xanthosine 5'-phosphate <=> GMP. ATP + Xanthosine 5'-phosphate + L-Glutamine + H2O <=> AMP + Diphosphate + GMP + L-Glutamate (R01231, EC 6.3.5.2). Catalysed by GMP synthase (glutamine-hydrolysing): guaA.
  (R)-2-Methylmalate <=> 2-Methylmaleate. (R)-2-Methylmalate <=> 2-Methylmaleate + H2O (R03896, EC 4.2.1.35). Catalysed by 3-isopropylmalate/(R)-2-methylmalate dehydratase small subunit: leuD (ABWH93_10265).
  2-Methylmaleate <=> D-erythro-3-Methylmalate. 2-Methylmaleate + H2O <=> D-erythro-3-Methylmalate (R03898, EC 4.2.1.35). Catalysed by 3-isopropylmalate/(R)-2-methylmalate dehydratase small subunit: leuD.
  UDP-alpha-D-galactose <=> UDP-glucose. UDP-glucose <=> UDP-alpha-D-galactose (R00291, EC 5.1.3.2). Catalysed by UDP-glucose 4-epimerase: galE (ABWH93_15650).
  O-Phospho-L-serine <=> L-Serine. O-Phospho-L-serine + H2O <=> L-Serine + Orthophosphate (R00582, EC 3.1.3.3). Catalysed by phosphoserine phosphatase: serB (ABWH93_09380).
  alpha-Isopropylmalate <=> 2-Isopropylmaleate + H2O (R03968, EC 4.2.1.33). Catalysed by 3-isopropylmalate/(R)-2-methylmalate dehydratase small subunit: leuD.
  (2R,3S)-3-Isopropylmalate <=> 2-Isopropylmaleate + H2O (R04001, EC 4.2.1.33). Catalysed by 3-isopropylmalate/(R)-2-methylmalate dehydratase small subunit: leuD.
  gamma-L-Glutamyl-L-cysteine <=> Glutathione. ATP + gamma-L-Glutamyl-L-cysteine + Glycine <=> ADP + Orthophosphate + Glutathione (R00497, EC 6.3.2.3). Catalysed by glutathione synthase: gshB (ABWH93_16110).
  Choline <=> Betaine aldehyde. Choline + Acceptor <=> Betaine aldehyde + Reduced acceptor (R01025, EC 1.1.99.1). Catalysed by choline dehydrogenase: betA (ABWH93_04710).
  Ubiquinone + NADH + H+ => Ubiquinol + NAD+. Ubiquinone + NADH + H+ + 4 H+ <=> Ubiquinol + NAD+ + 4 H+ (R11945, EC 7.1.1.2). Catalysed by NADH-quinone oxidoreductase subunit F: nuoF (ABWH93_02850); NADH-quinone oxidoreductase subunit H: nuoH (ABWH93_02825); NADH-quinone oxidoreductase subunit L: nuoL (ABWH93_02800).
  Thiosulfate <=> Sulfate. Thiosulfate + 5 H2O + 8 Ferricytochrome c <=> 2 Sulfate + 8 Ferrocytochrome c + 10 H+ (R10151). Catalysed by sulfane dehydrogenase subunit SoxC: soxC (ABWH93_19365).
  2-Oxoadipate <=> Glutaryl-CoA. 2-Oxoadipate + CoA + NAD+ <=> Glutaryl-CoA + CO2 + NADH + H+ (R01933, EC 1.2.1.-). Catalysed by dihydrolipoyl dehydrogenase: lpdA; 2-oxoglutarate dehydrogenase E2 component (dihydrolipoamide succinyltransferase): odhB (ABWH93_08010).
  Malonyl-[acyl-carrier protein] + Hexadecanoyl-[acp] <=> 3-Oxostearoyl-[acp]. Hexadecanoyl-[acp] + Malonyl-[acyl-carrier protein] <=> 3-Oxostearoyl-[acp] + Acyl-carrier protein + CO2 (R07762, EC 2.3.1.179, 2.3.1.41). Catalysed by 3-oxoacyl-[acyl-carrier-protein] synthase I: fabB; 3-oxoacyl-[acyl-carrier-protein] synthase II: fabF.
  Pantetheine 4'-phosphate <=> Dephospho-CoA. Dephospho-CoA + H2O <=> Pantetheine 4'-phosphate + AMP (R03036, EC 3.6.1.9). Catalysed by nucleoside triphosphate diphosphatase: mazG (ABWH93_20810).
  Acetoacetyl-CoA <=> Acetoacetate. Succinyl-CoA + Acetoacetate <=> Succinate + Acetoacetyl-CoA (R00410, EC 2.8.3.5). Catalysed by 3-oxoacid CoA-transferase subunit B: ABWH93_04445.
  Poly-beta-hydroxybutyrate <=> (R)-3-((R)-3-Hydroxybutanoyloxy)butanoate. Poly-beta-hydroxybutyrate + H2O <=> Poly[(R)-3-hydroxybutanoate]x + (R)-3-((R)-3-Hydroxybutanoyloxy)butanoate (R05118, EC 3.1.1.75). Catalysed by poly(3-hydroxybutyrate) depolymerase: phaZ (ABWH93_18855).
  L-Glutamate <=> L-Glutamine. L-Glutamine + H2O <=> L-Glutamate + Ammonia (R00256, EC 6.3.5.5). Catalysed by carbamoyl-phosphate synthase large subunit: carB; carbamoyl-phosphate synthase small subunit: carA.
  L-Glutamate <=> D-Glutamate (R00260, EC 5.1.1.3). Catalysed by glutamate racemase: murI (ABWH93_20455).
  2-Oxoglutarate <=> L-Glutamate. 2 L-Glutamate + NADP+ <=> L-Glutamine + 2-Oxoglutarate + NADPH + H+ (R00114, EC 1.4.1.13). Catalysed by glutamate synthase (NADPH) large chain: gltB.
  Methylphosphonate <=> alpha-D-Ribose 1-methylphosphonate 5-triphosphate. ATP + Methylphosphonate <=> alpha-D-Ribose 1-methylphosphonate 5-triphosphate + Adenine (R10185, EC 2.7.8.37). Catalysed by alpha-D-ribose 1-methylphosphonate 5-triphosphate synthase subunit PhnH: phnH (ABWH93_07015); alpha-D-ribose 1-methylphosphonate 5-triphosphate synthase subunit PhnG: phnG (ABWH93_07020).
  alpha-D-Ribose 1-methylphosphonate 5-triphosphate <=> alpha-D-Ribose 1-methylphosphonate 5-phosphate. alpha-D-Ribose 1-methylphosphonate 5-triphosphate + H2O <=> alpha-D-Ribose 1-methylphosphonate 5-phosphate + Diphosphate (R10186, EC 3.6.1.63). Catalysed by alpha-D-ribose 1-methylphosphonate 5-triphosphate diphosphatase: ABWH93_07030.
  Pyruvate <=> Acetyl-CoA. Pyruvate + CoA + NAD+ <=> Acetyl-CoA + CO2 + NADH + H+ (R00209, EC 1.2.1.104). Catalysed by dihydrolipoyl dehydrogenase: lpdA.
  Sulfoacetaldehyde <=> Acetyl phosphate. Sulfoacetaldehyde + Orthophosphate <=> Acetyl phosphate + Sulfite (R05651, EC 2.3.3.15). Catalysed by sulfoacetaldehyde acetyltransferase: xsc (ABWH93_11730).
  Phosphoenolpyruvate <=> Pyruvate. Nucleoside triphosphate + Pyruvate <=> NDP + Phosphoenolpyruvate (R02320, EC 2.7.1.40). Catalysed by pyruvate kinase: pyk.
  2-Oxoglutarate <=> Succinyl-CoA. 2-Oxoglutarate + CoA + NAD+ <=> Succinyl-CoA + CO2 + NADH + H+ (R08549, EC 1.2.1.105). Catalysed by dihydrolipoyl dehydrogenase: lpdA; 2-oxoglutarate dehydrogenase E2 component (dihydrolipoamide succinyltransferase): odhB.
  (S)-3-Hydroxyisobutyrate <=> (S)-Methylmalonate semialdehyde. (S)-3-Hydroxyisobutyrate + NAD+ <=> (S)-Methylmalonate semialdehyde + NADH + H+ (R05066, EC 1.1.1.31). Catalysed by 3-hydroxyisobutyrate dehydrogenase: mmsB (ABWH93_20340).
  Itaconate <=> Itaconyl-CoA. ATP + Itaconate + CoA <=> ADP + Orthophosphate + Itaconyl-CoA (R02404, EC 6.2.1.5). Catalysed by succinyl-CoA synthetase alpha subunit: sucD; succinyl-CoA synthetase beta subunit: sucC.
  GTP <=> GMP. GTP + H2O <=> GMP + Diphosphate (R00426, EC 3.6.1.9). Catalysed by nucleoside triphosphate diphosphatase: mazG.
  GDP <=> GTP. GTP + Pyruvate <=> GDP + Phosphoenolpyruvate (R00430, EC 2.7.1.40). Catalysed by pyruvate kinase: pyk.
  Guanine <=> GMP. GMP + Diphosphate <=> Guanine + 5-Phospho-alpha-D-ribose 1-diphosphate (R01229, EC 2.4.2.8). Catalysed by hypoxanthine phosphoribosyltransferase: hpt (ABWH93_00540).
  Xanthine <=> Xanthosine 5'-phosphate. Xanthosine 5'-phosphate + Diphosphate <=> Xanthine + 5-Phospho-alpha-D-ribose 1-diphosphate (R02142, EC 2.4.2.8). Catalysed by hypoxanthine phosphoribosyltransferase: hpt.
  Xanthosine <=> Xanthine. Xanthosine + Orthophosphate <=> Xanthine + alpha-D-Ribose 1-phosphate (R02297, EC 2.4.2.1). Catalysed by purine-nucleoside phosphorylase: deoD.
  Deoxyguanosine <=> Guanine. Deoxyguanosine + Orthophosphate <=> Guanine + 2-Deoxy-D-ribose 1-phosphate (R01969, EC 2.4.2.1). Catalysed by purine-nucleoside phosphorylase: deoD.
  Tetrahydrofolate <=> 10-Formyltetrahydrofolate. 10-Formyltetrahydrofolate + H2O <=> Formate + Tetrahydrofolate (R00944, EC 3.5.1.10). Catalysed by formyltetrahydrofolate deformylase: purU (ABWH93_18530).
  Tetrahydrofolate <=> 10-Formyltetrahydrofolate. L-Methionyl-tRNA + 10-Formyltetrahydrofolate <=> Tetrahydrofolate + N-Formylmethionyl-tRNA (R03940, EC 2.1.2.9). Catalysed by methionyl-tRNA formyltransferase: fmt (ABWH93_14935).
  Adenosine <=> Adenine. Adenosine + Orthophosphate <=> Adenine + alpha-D-Ribose 1-phosphate (R01561, EC 2.4.2.1). Catalysed by purine-nucleoside phosphorylase: deoD.
  ATP <=> AMP. ATP + H2O <=> AMP + Diphosphate (R00087, EC 3.6.1.9). Catalysed by nucleoside triphosphate diphosphatase: mazG.
  dATP <=> dADP. dATP + Pyruvate <=> dADP + Phosphoenolpyruvate (R01138, EC 2.7.1.40). Catalysed by pyruvate kinase: pyk.
  Deoxyadenosine <=> Adenine. Deoxyadenosine + Orthophosphate <=> Adenine + 2-Deoxy-D-ribose 1-phosphate (R02557, EC 2.4.2.1). Catalysed by purine-nucleoside phosphorylase: deoD.
  Hypoxanthine <=> Deoxyinosine. Deoxyinosine + Orthophosphate <=> Hypoxanthine + 2-Deoxy-D-ribose 1-phosphate (R02748, EC 2.4.2.1). Catalysed by purine-nucleoside phosphorylase: deoD.
  IMP <=> Hypoxanthine. IMP + Diphosphate <=> Hypoxanthine + 5-Phospho-alpha-D-ribose 1-diphosphate (R01132, EC 2.4.2.8). Catalysed by hypoxanthine phosphoribosyltransferase: hpt.
  CTP <=> CMP. CTP + H2O <=> CMP + Diphosphate (R00515, EC 3.6.1.9). Catalysed by nucleoside triphosphate diphosphatase: mazG.
  dUDP <=> dUMP. ATP + dUMP <=> ADP + dUDP (R02098, EC 2.7.4.9). Catalysed by dTMP kinase: tmk.
  Uroporphyrinogen I <=> Coproporphyrinogen I. Uroporphyrinogen I <=> Coproporphyrinogen I + 4 CO2 (R04972, EC 4.1.1.37). Catalysed by uroporphyrinogen decarboxylase: hemE.
  UMP <=> UTP. UTP + H2O <=> UMP + Diphosphate (R00662, EC 3.6.1.9). Catalysed by nucleoside triphosphate diphosphatase: mazG.
  UDP-N-acetylmuramoyl-L-alanyl-D-glutamyl-6-carboxy-L-lysyl-D-alanyl-D-alanine <=> Undecaprenyl-diphospho-N-acetylmuramoyl-L-alanyl-D-glutamyl-meso-2,6-diaminopimeloyl-D-alanyl-D-alanine. UDP-N-acetylmuramoyl-L-alanyl-D-glutamyl-6-carboxy-L-lysyl-D-alanyl-D-alanine + di-trans,poly-cis-Undecaprenyl phosphate <=> UMP + Undecaprenyl-diphospho-N-acetylmuramoyl-L-alanyl-D-glutamyl-meso-2,6-diaminopimeloyl-D-alanyl-D-alanine (R05630, EC 2.7.8.13). Catalysed by phospho-N-acetylmuramoyl-pentapeptide-transferase: mraY (ABWH93_03275).
  UDP-glucose <=> D-Glucose 1-phosphate. UDP-glucose + H2O <=> UMP + D-Glucose 1-phosphate (R00287, EC 3.6.1.9). Catalysed by nucleoside triphosphate diphosphatase: mazG.
  Nicotinate D-ribonucleotide <=> Nicotinate. Nicotinate D-ribonucleotide + Diphosphate + ADP + Orthophosphate <=> Nicotinate + 5-Phospho-alpha-D-ribose 1-diphosphate + ATP + H2O + H+ (R01724, EC 6.3.4.21). Catalysed by nicotinate phosphoribosyltransferase: pncB (ABWH93_09260).
  Nicotinate D-ribonucleotide <=> Deamino-NAD+. Deamino-NAD+ + H2O <=> AMP + Nicotinate D-ribonucleotide (R03004, EC 3.6.1.9). Catalysed by nucleoside triphosphate diphosphatase: mazG.
  Nicotinate D-ribonucleoside <=> Nicotinate. Nicotinate D-ribonucleoside + Orthophosphate <=> Nicotinate + alpha-D-Ribose 1-phosphate + H+ (R02295, EC 2.4.2.1). Catalysed by purine-nucleoside phosphorylase: deoD.
  dGDP <=> dGTP. dGTP + Pyruvate <=> dGDP + Phosphoenolpyruvate (R01858, EC 2.7.1.40). Catalysed by pyruvate kinase: pyk.
  dTTP <=> dTMP. dTTP + H2O <=> dTMP + Diphosphate (R11323, EC 3.6.1.9). Catalysed by nucleoside triphosphate diphosphatase: mazG.
  Urea <=> HCO3-. Urea + 2 H2O <=> HCO3- + 2 Ammonia (R13420, EC 3.5.1.5). Catalysed by urease subunit alpha: ureC (ABWH93_14000).
  Propanoate <=> Propanoyl-CoA. ATP + Propanoate + CoA <=> AMP + Diphosphate + Propanoyl-CoA (R00925, EC 6.2.1.17). Catalysed by propionyl-CoA synthetase: prpE (ABWH93_16595).
  Glutathione disulfide <=> Glutathione. 2 Glutathione + NADP+ <=> Glutathione disulfide + NADPH + H+ (R00115, EC 1.8.1.7). Catalysed by glutathione reductase (NADPH): gor (ABWH93_19035).
  ITP <=> IMP. ITP + H2O <=> IMP + Diphosphate (R00720, EC 3.6.1.66, 3.6.1.8). Catalysed by nucleoside triphosphate diphosphatase: mazG.
  Nicotinamide-beta-riboside <=> Nicotinamide. Nicotinamide-beta-riboside + Orthophosphate <=> Nicotinamide + alpha-D-Ribose 1-phosphate (R02294, EC 2.4.2.1). Catalysed by purine-nucleoside phosphorylase: deoD.
  Nicotinamide D-ribonucleotide <=> NAD+. NAD+ + H2O <=> AMP + Nicotinamide D-ribonucleotide (R00103, EC 3.6.1.9). Catalysed by nucleoside triphosphate diphosphatase: mazG.
  Deoxyuridine <=> Uracil. Deoxyuridine + Orthophosphate <=> Uracil + 2-Deoxy-D-ribose 1-phosphate (R02484, EC 2.4.2.1). Catalysed by purine-nucleoside phosphorylase: deoD.
  (3R)-3-Hydroxyacyl-[acyl-carrier protein] <=> trans-2,3-Dehydroacyl-[acyl-carrier protein]. (3R)-3-Hydroxyacyl-[acyl-carrier protein] <=> trans-2,3-Dehydroacyl-[acyl-carrier protein] + H2O (R10208, EC 4.2.1.59). Catalysed by 3-hydroxyacyl-[acyl-carrier protein] dehydratase / trans-2-decenoyl-[acyl-carrier protein] isomerase: fabA.
  UDPMurNAc(oyl-L-Ala-D-gamma-Glu-L-Lys-D-Ala-D-Ala) <=> MurAc(oyl-L-Ala-D-gamma-Glu-L-Lys-D-Ala-D-Ala)-diphospho-undecaprenol. UDPMurNAc(oyl-L-Ala-D-gamma-Glu-L-Lys-D-Ala-D-Ala) + di-trans,poly-cis-Undecaprenyl phosphate <=> UMP + MurAc(oyl-L-Ala-D-gamma-Glu-L-Lys-D-Ala-D-Ala)-diphospho-undecaprenol (R05629, EC 2.7.8.13). Catalysed by phospho-N-acetylmuramoyl-pentapeptide-transferase: mraY.
  2-Carboxy-2,5-dihydro-5-oxofuran-2-acetate <=> 2-Oxo-2,3-dihydrofuran-5-acetate. 2-Carboxy-2,5-dihydro-5-oxofuran-2-acetate <=> 2-Oxo-2,3-dihydrofuran-5-acetate + CO2 (R03470, EC 4.1.1.44). Catalysed by 4-carboxymuconolactone decarboxylase: pcaC (ABWH93_14970).
  Carbamate <=> Carbamoyl phosphate. ATP + Carbamate <=> ADP + Carbamoyl phosphate (R01395, EC 6.3.5.5). Catalysed by carbamoyl-phosphate synthase large subunit: carB; carbamoyl-phosphate synthase small subunit: carA.
  Glutaminyl-tRNA <=> L-Glutamyl-tRNA(Gln). Glutaminyl-tRNA + L-Glutamate + Orthophosphate + ADP <=> L-Glutamyl-tRNA(Gln) + L-Glutamine + ATP + H2O (R03905, EC 6.3.5.7). Catalysed by aspartyl-tRNA(Asn)/glutamyl-tRNA(Gln) amidotransferase subunit B: gatB (ABWH93_03140).
  trans-3-Hydroxy-L-proline <=> 1-Pyrroline-2-carboxylate. trans-3-Hydroxy-L-proline <=> 1-Pyrroline-2-carboxylate + H2O (R04374, EC 4.2.1.77). Catalysed by trans-L-3-hydroxyproline dehydratase: ABWH93_15790.
  gamma-L-Glutamyl-L-2-aminobutyrate <=> Ophthalmate. ATP + gamma-L-Glutamyl-L-2-aminobutyrate + Glycine <=> ADP + Orthophosphate + Ophthalmate (R10994, EC 6.3.2.3). Catalysed by glutathione synthase: gshB.
  Acyl-[acyl-carrier protein] + Malonyl-[acyl-carrier protein] <=> 3-Oxoacyl-[acyl-carrier protein] + CO2 + Acyl-carrier protein (R02768, EC 2.3.1.179, 2.3.1.41). Catalysed by 3-oxoacyl-[acyl-carrier-protein] synthase I: fabB; 3-oxoacyl-[acyl-carrier-protein] synthase II: fabF.

Other genes on the map
  ccoO (ABWH93_13810): cytochrome c oxidase cbb3-type subunit II [K00405]
  petB (ABWH93_11430): ubiquinol-cytochrome c reductase cytochrome b subunit [K00412]
  atpD (ABWH93_07735): F-type H+/Na+-transporting ATPase subunit beta [K02112; EC 7.1.2.2, 7.2.2.1]

Modules complete in this genome
  De novo purine biosynthesis, PRPP + glutamine => IMP (M00048)
  Adenine ribonucleotide biosynthesis, IMP => ADP,ATP (M00049)
  Cytochrome c oxidase, cbb3-type (M00156)
  Citrate cycle, second carbon oxidation, 2-oxoglutarate => oxaloacetate (M00011)
  Cytochrome bc1 complex respiratory unit (M00151)
  Isoleucine biosynthesis, threonine => 2-oxobutanoate => isoleucine (M00570)
  UDP-GlcNAc biosynthesis, prokaryotes, Fru-6P => UDP-GlcNAc (M00909)
  UDP-MurNAc biosynthesis, Fru-6P => UDP-MurNAc (M00995)
